# Cardiolipin Biosynthesis CL(13:0/13:0/14:0/a-21:0) (SMP0303075)

Organism: Mus musculus
Category: Metabolite Pathway / Metabolic

## Reactions among these elements
1. Dihydroxyacetone phosphate + NADH => Glycerol 3-phosphate + NAD; enzyme: Glycerol-3-phosphate dehydrogenase [NAD(+)], cytoplasmic (Gpd1)

## Proteins
Glycerol-3-phosphate dehydrogenase [NAD(+)], cytoplasmic (Gpd1, P13707); Glycerol-3-phosphate dehydrogenase [NAD(+)], cytoplasmic (Gpd1, Q5DTS5); 1-Acyl-sn-glycerol-3-phosphate acyltransferase epsilon (Agpat5, Q9D1E8); 1-acyl-sn-glycerol-3-phosphate acyltransferase epsilon (Agpat5, Q8CGN6); Phosphatidate cytidylyltransferase 2 (Cds2, Q99L43); Phosphatidate cytidylyltransferase 2 (Cds2, Q6NSU1); CDP-diacylglycerol--glycerol-3-phosphate 3-phosphatidyltransferase, mitochondrial (Pgs1, Q8BHF7); CDP-diacylglycerol--glycerol-3-phosphate 3-phosphatidyltransferase, mitochondrial (Pgs1, Q8R4R7); Phosphatidylglycerophosphatase and protein-tyrosine phosphatase 1 (Ptpmt1, Q66GT5); Phosphatidylglycerophosphatase and protein-tyrosine phosphatase 1 (Ptpmt1, Q9D622); Glycerol-3-phosphate acyltransferase; Cardiolipin synthase

## Genes in the diagram
Gpam, Crls1

## Metabolites
Coenzyme A; Cytidine monophosphate; Cytidine triphosphate; Dihydroxyacetone phosphate; Glycerol 3-phosphate; Hydrogen Ion; NAD; NADH; PG(16:0/16:0); Phosphate; Pyrophosphate; Tridecanoyl-CoA; Water

## Description
Cardiolipin (CL) is an important component of the inner mitochondrial membrane where it constitutes about 20% of the total lipid composition. It is essential for the optimal function of numerous enzymes that are involved in mitochondrial energy metabolism (Wikipedia). Cardiolipin biosynthesis occurs mainly in the mitochondria, but there also exists an alternative synthesis route for CDP-diacylglycerol that takes place in the endoplasmic reticulum. This second route may supplement this pathway. All membrane-localized enzymes are coloured dark green in the image. First, dihydroxyacetone phosphate (or glycerone phosphate) from glycolysis is used by the cytosolic enzyme glycerol-3-phosphate dehydrogenase [NAD(+)] to synthesize sn-glycerol 3-phosphate. Second, the mitochondrial outer membrane enzyme glycerol-3-phosphate acyltransferase esterifies an acyl-group to the sn-1 position of sn-glycerol 3-phosphate to form 1-acyl-sn-glycerol 3-phosphate (lysophosphatidic acid or LPA). Third, the enzyme 1-acyl-sn-glycerol-3-phosphate acyltransferase converts LPA into phosphatidic acid (PA or 1,2-diacyl-sn-glycerol 3-phosphate) by esterifying an acyl-group to the sn-2 position of the glycerol backbone. PA is then transferred to the inner mitochondrial membrane to continue cardiolipin synthesis. Fourth, magnesium-dependent phosphatidate cytidylyltransferase catalyzes the conversion of PA into CDP-diacylglycerol. Fifth, CDP-diacylglycerol--glycerol-3-phosphate 3-phosphatidyltransferase synthesizes phosphatidylglycerophosphate (PGP). Sixth, phosphatidylglycerophosphatase and protein-tyrosine phosphatase dephosphorylates PGP to form phosphatidylglycerol (PG). Last, cardiolipin synthase catalyzes the synthesis of cardiolipin by transferring a phosphatidyl group from a second CDP-diacylglycerol to PG. It requires a divalent metal cation cofactor.

## References
PMID 3027100, PMID 3755721, PMID 3015943, PMID 1721057, PMID 16682971, PMID 16141072